Threonine and Lysine Metabolism in Clostridium pasteurianum GL11
Subsystem of EMBL GEMs Clostridium pasteurianum GL11, a genome-scale metabolic model of Clostridium pasteurianum GL11. It holds 12 reactions and 16 genes.
The model file names no subsystems; reactions are grouped by the subsystem or pathway that their identifiers have in BiGG, VMH, KEGG or MetaCyc, so a group may be only a fragment of its pathway.

reaction | equation | compartment | EC | gene rule | PMID
Aspartate kinase | L-Aspartate + ATP <-> 4-Phospho-L-aspartate + ADP | cytosol | 2.7.2.4 | WP_066020970.1 or WP_066023015.1 | -
Homoserine dehydrogenase (NADPH) | L-Homoserine + NADP+ <-> L-Aspartate 4-semialdehyde + H+ + NADPH | cytosol | 1.1.1.3 | WP_066020225.1 | -
Dihydrodipicolinate synthase | L-Aspartate 4-semialdehyde + Pyruvate -> 2,3-Dihydrodipicolinate + H+ + 2 H2O | cytosol | - | WP_066021373.1 or WP_066022528.1 | -
Dihydrodipicolinate reductase (NADPH) | 2,3-Dihydrodipicolinate + H+ + NADPH -> NADP+ + 2,3,4,5-Tetrahydrodipicolinate | cytosol | 1.3.1.26 | WP_066022527.1 | -
Tetrahydrodipicolinate succinylase | H2O + Succinyl-CoA + 2,3,4,5-Tetrahydrodipicolinate -> CoA + N-Succinyl-2-L-amino-6-oxoheptanedioate | cytosol | 2.3.1.117 | WP_066022525.1 | -
Succinyldiaminopimelate transaminase | 2-Oxoglutarate + N-Succinyl-LL-2,6-diaminoheptanedioate <-> L-Glutamate + N-Succinyl-2-L-amino-6-oxoheptanedioate | cytosol | 2.6.1.17 | WP_066019565.1 or WP_066020434.1 or WP_066020641.1 | -
Homoserine kinase | ATP + L-Homoserine -> ADP + H+ + O-Phospho-L-homoserine | cytosol | 2.7.1.39 | WP_066020045.1 | -
Threonine synthase | H2O + O-Phospho-L-homoserine -> Phosphate + L-Threonine | cytosol | 4.2.3.1 | WP_066020224.1 | -
Succinyl-diaminopimelate desuccinylase | H2O + N-Succinyl-LL-2,6-diaminoheptanedioate -> LL-2,6-Diaminoheptanedioate + Succinate | cytosol | 3.5.1.18 | WP_066022217.1 | -
Diaminopimelate epimerase | LL-2,6-Diaminoheptanedioate <-> Meso-2,6-Diaminoheptanedioate | cytosol | 5.1.1.7 | WP_066022351.1 | -
Diaminopimelate decarboxylase | Meso-2,6-Diaminoheptanedioate + H+ -> CO2 + L-Lysine | cytosol | 4.1.1.20 | WP_066020643.1 | -
Lysine decarboxylase | H+ + L-Lysine -> 1,5-Diaminopentane + CO2 | cytosol | 4.1.1.18 | WP_066020953.1 | -

Genes: WP_066020970.1, WP_066023015.1, WP_066020643.1, WP_066022351.1, WP_066022527.1, WP_066021373.1, WP_066022528.1, WP_066020225.1, WP_066020045.1, WP_066020953.1, WP_066022217.1, WP_066019565.1, WP_066020434.1, WP_066020641.1, WP_066022525.1, WP_066020224.1